filtered-Reactions.tbl (DriesClose/Validation-PaRMMoSaHN): acetate conversion to acetyl-CoA
Organism: an organism or community that the file does not name
3 reactions.

1. Acetate:CoA ligase (AMP-forming), EC 6.2.1.1
   ATP + CoA + Acetate => PPi + H+ + AMP + Acetyl-CoA  (cytosol)

2. ATP:acetate adenylyltransferase, EC 6.2.1.1
   ATP + Acetate => PPi + Acetyl adenylate  (cytosol)

3. acetyl adenylate:CoA acetyltransferase, EC 6.2.1.1
   CoA + Acetyl adenylate => H+ + AMP + Acetyl-CoA  (cytosol)